One subsystem of KBase model GCF_000576555.1, a genome-scale metabolic model of Hymenobacter swuensis DY53: 3 reactions and 2 genes.
The model file names no subsystems; reactions are grouped by the subsystem or pathway that their identifiers have in BiGG, VMH, KEGG or MetaCyc, so a group may be only a fragment of its pathway.

- 3 NADH + 5 H+ + Nitrite => 2 H2O + 3 NAD + NH3 in the cytosol. ammonium-hydroxide:NADP+ oxidoreductase (EC 1.6.6.-, 1.7.1.15, 1.7.1.4), encoded by HSW_RS13745.
- H+ + H2CO3 <=> H2O + CO2 in the cytosol. carbonate hydro-lyase (carbon-dioxide-forming) (EC 4.2.1.1), encoded by HSW_RS07375.
- 3 NADPH + 5 H+ + Nitrite => 2 H2O + 3 NADP + NH3 in the cytosol. Nitrite reductase (NAD(P)H) (EC 1.7.1.4), encoded by HSW_RS13745.

Subsystem: Nitrogen metabolism